One subsystem of TRUNC_100 (petemeng/metagenomics-best-practices), a genome-scale metabolic model of an organism or community that the file does not name: 3 reactions and 2 genes.

1. Farnesyl-diphosphate:farnesyl-diphosphate farnesyltransferase, EC 2.5.1.21
   2 Farnesyldiphosphate -> H+ + PPi + Presqualene diphosphate  (cytosol)
   Genes: TRUNC_100__k141_51470_16
   KEGG R00702; MetaNetX MNXR103264

2. squalene mutase (cyclizing), EC 5.4.99.17
   Supraene -> Diploptene  (cytosol)
   Genes: TRUNC_100__k141_40894_10
   KEGG R07322; MetaNetX MNXR104526

3. squalene mutase (cyclizing), EC 4.2.1.129
   H2O + Supraene -> 22-Hopanol  (cytosol)
   Genes: TRUNC_100__k141_40894_10
   KEGG R07323; MetaNetX MNXR104527

Subsystem: hopanoid biosynthesis (bacteria)